Shewanella_baltica_A7_bc53_testmultiplegenomes (TheMEMOLab/SalmonMicrobialGenomeAtlas_SMGA): Glutamate metabolism
Organism: Shewanella baltica
10 reactions and 29 genes.

1. glutamate racemase, EC 5.1.1.3
   D-Glutamate <-> L-glutamate  (cytosol)
   Genes: Shewanella_baltica_A7_bc53__testmultiplegenomes.RAST.CDS.203 or Shewanella_baltica_A7_bc53__testmultiplegenomes.RAST.CDS.3798

2. L-Alanine Transaminase, EC 2.6.1.2
   2-Oxoglutarate + L-alanine <-> L-glutamate + Pyruvate  (cytosol)
   Genes: Shewanella_baltica_A7_bc53__testmultiplegenomes.RAST.CDS.2621 or Shewanella_baltica_A7_bc53__testmultiplegenomes.RAST.CDS.2620

3. Glutamine Synthetase, EC 6.3.1.2
   ATP + L-glutamate + Ammonium -> ADP + L-glutamine + H+ + phosphate  (cytosol)
   Genes: Shewanella_baltica_A7_bc53__testmultiplegenomes.RAST.CDS.342 or Shewanella_baltica_A7_bc53__testmultiplegenomes.RAST.CDS.2616

4. glutaminase, EC 1.4.1.13, 1.4.7.1, 3.5.1.2
   L-glutamine + H2O -> L-glutamate + Ammonium  (cytosol)
   Genes: Shewanella_baltica_A7_bc53__testmultiplegenomes.RAST.CDS.3397 or (Shewanella_baltica_A7_bc53__testmultiplegenomes.RAST.CDS.1054 or Shewanella_baltica_A7_bc53__testmultiplegenomes.RAST.CDS.1055) or (Shewanella_baltica_A7_bc53__testmultiplegenomes.RAST.CDS.1053 or Shewanella_baltica_A7_bc53__testmultiplegenomes.RAST.CDS.1052)

5. Glutamate Decarboxylase, EC 4.1.1.15
   L-glutamate + H+ -> 4-Aminobutanoate + CO2  (cytosol)
   Genes: Shewanella_baltica_A7_bc53__testmultiplegenomes.RAST.CDS.3135

6. glutamate dehydrogenase (NAD), EC 1.4.1.2, 1.4.1.3, 1.4.1.4
   L-glutamate + H2O + NAD+ -> 2-Oxoglutarate + H+ + NADH + Ammonium  (cytosol)
   Genes: Shewanella_baltica_A7_bc53__testmultiplegenomes.RAST.CDS.2169

7. glutamate dehydrogenase (NADP), EC 1.4.1.13, 1.4.1.3, 1.4.1.4
   L-glutamate + H2O + NADP+ <-> 2-Oxoglutarate + H+ + NADPH + Ammonium  (cytosol)
   Genes: (Shewanella_baltica_A7_bc53__testmultiplegenomes.RAST.CDS.3528 or Shewanella_baltica_A7_bc53__testmultiplegenomes.RAST.CDS.2049 or Shewanella_baltica_A7_bc53__testmultiplegenomes.RAST.CDS.4628 or Shewanella_baltica_A7_bc53__testmultiplegenomes.RAST.CDS.400 or Shewanella_baltica_A7_bc53__testmultiplegenomes.RAST.CDS.3578 or Shewanella_baltica_A7_bc53__testmultiplegenomes.RAST.CDS.1536 or Shewanella_baltica_A7_bc53__testmultiplegenomes.RAST.CDS.1063 or Shewanella_baltica_A7_bc53__testmultiplegenomes.RAST.CDS.2750 or Shewanella_baltica_A7_bc53__testmultiplegenomes.RAST.CDS.297 or Shewanella_baltica_A7_bc53__testmultiplegenomes.RAST.CDS.798 or Shewanella_baltica_A7_bc53__testmultiplegenomes.RAST.CDS.4526 or Shewanella_baltica_A7_bc53__testmultiplegenomes.RAST.CDS.3527 or Shewanella_baltica_A7_bc53__testmultiplegenomes.RAST.CDS.4525 or Shewanella_baltica_A7_bc53__testmultiplegenomes.RAST.CDS.3042) or Shewanella_baltica_A7_bc53__testmultiplegenomes.RAST.CDS.3529

8. L-Glutamate:NADP+ oxidoreductase (transaminating)
   2 L-glutamate + NADP+ <-> 2-Oxoglutarate + L-glutamine + H+ + NADPH  (cytosol)
   Genes: (Shewanella_baltica_A7_bc53__testmultiplegenomes.RAST.CDS.3578 or Shewanella_baltica_A7_bc53__testmultiplegenomes.RAST.CDS.1536 or Shewanella_baltica_A7_bc53__testmultiplegenomes.RAST.CDS.1063 or Shewanella_baltica_A7_bc53__testmultiplegenomes.RAST.CDS.400 or Shewanella_baltica_A7_bc53__testmultiplegenomes.RAST.CDS.4628 or Shewanella_baltica_A7_bc53__testmultiplegenomes.RAST.CDS.2049 or Shewanella_baltica_A7_bc53__testmultiplegenomes.RAST.CDS.3528 or Shewanella_baltica_A7_bc53__testmultiplegenomes.RAST.CDS.4525 or Shewanella_baltica_A7_bc53__testmultiplegenomes.RAST.CDS.3042 or Shewanella_baltica_A7_bc53__testmultiplegenomes.RAST.CDS.3527 or Shewanella_baltica_A7_bc53__testmultiplegenomes.RAST.CDS.798 or Shewanella_baltica_A7_bc53__testmultiplegenomes.RAST.CDS.4526 or Shewanella_baltica_A7_bc53__testmultiplegenomes.RAST.CDS.297 or Shewanella_baltica_A7_bc53__testmultiplegenomes.RAST.CDS.2750) and Shewanella_baltica_A7_bc53__testmultiplegenomes.RAST.CDS.3529

9. (S)-1-pyrroline-5-carboxylate:NADP+ oxidoreductase
   1-Pyrroline-5-carboxylate + 2 H2O + NADP+ <-> L-glutamate + H+ + NADPH  (cytosol)
   Genes: Shewanella_baltica_A7_bc53__testmultiplegenomes.RAST.CDS.3934

10. 1-pyrroline-5-carboxylate dehydrogenase, EC 1.2.1.88, 1.5.1.12
   L-Glutamate 5-semialdehyde + H2O + NAD+ -> L-glutamate + 2 H+ + NADH  (cytosol)
   Genes: Shewanella_baltica_A7_bc53__testmultiplegenomes.RAST.CDS.3934

Genes: Shewanella_baltica_A7_bc53__testmultiplegenomes.RAST.CDS.2621, Shewanella_baltica_A7_bc53__testmultiplegenomes.RAST.CDS.2620, Shewanella_baltica_A7_bc53__testmultiplegenomes.RAST.CDS.342, Shewanella_baltica_A7_bc53__testmultiplegenomes.RAST.CDS.2616, Shewanella_baltica_A7_bc53__testmultiplegenomes.RAST.CDS.3135, Shewanella_baltica_A7_bc53__testmultiplegenomes.RAST.CDS.2169, Shewanella_baltica_A7_bc53__testmultiplegenomes.RAST.CDS.3528, Shewanella_baltica_A7_bc53__testmultiplegenomes.RAST.CDS.2049, Shewanella_baltica_A7_bc53__testmultiplegenomes.RAST.CDS.4628, Shewanella_baltica_A7_bc53__testmultiplegenomes.RAST.CDS.400, Shewanella_baltica_A7_bc53__testmultiplegenomes.RAST.CDS.3578, Shewanella_baltica_A7_bc53__testmultiplegenomes.RAST.CDS.1536, Shewanella_baltica_A7_bc53__testmultiplegenomes.RAST.CDS.1063, Shewanella_baltica_A7_bc53__testmultiplegenomes.RAST.CDS.2750, Shewanella_baltica_A7_bc53__testmultiplegenomes.RAST.CDS.297, Shewanella_baltica_A7_bc53__testmultiplegenomes.RAST.CDS.798, Shewanella_baltica_A7_bc53__testmultiplegenomes.RAST.CDS.4526, Shewanella_baltica_A7_bc53__testmultiplegenomes.RAST.CDS.3527, Shewanella_baltica_A7_bc53__testmultiplegenomes.RAST.CDS.4525, Shewanella_baltica_A7_bc53__testmultiplegenomes.RAST.CDS.3042, Shewanella_baltica_A7_bc53__testmultiplegenomes.RAST.CDS.3529, Shewanella_baltica_A7_bc53__testmultiplegenomes.RAST.CDS.3397, Shewanella_baltica_A7_bc53__testmultiplegenomes.RAST.CDS.1054, Shewanella_baltica_A7_bc53__testmultiplegenomes.RAST.CDS.1055, Shewanella_baltica_A7_bc53__testmultiplegenomes.RAST.CDS.1053, Shewanella_baltica_A7_bc53__testmultiplegenomes.RAST.CDS.1052, Shewanella_baltica_A7_bc53__testmultiplegenomes.RAST.CDS.203, Shewanella_baltica_A7_bc53__testmultiplegenomes.RAST.CDS.3798, Shewanella_baltica_A7_bc53__testmultiplegenomes.RAST.CDS.3934